One subsystem of AGORA2 Staphylococcus aureus M1095, a genome-scale metabolic model of Staphylococcus aureus M1095, version 2.01: 5 reactions and 5 genes.

- CoA + H+ + Hydroxymethylglutaryl-CoA ⇌ Acetoacetyl-CoA + Acetyl-CoA + H2O in the cytosol. Hydroxymethylglutaryl CoA synthase (EC 2.3.3.10), encoded by U5Q_RS17240.
- ATP + (R)-mevalonate → (R)-5-phosphonatomevalonate(3-) + ADP + H+ in the cytosol. Mevalonate Kinase (ATP) Cytosol, encoded by U5Q_RS07005.
- (R)-5-phosphonatomevalonate(3-) + ATP → (R)-5-Diphosphomevalonate + ADP in the cytosol. Phosphomevalonate Kinase, Cytosol, encoded by U5Q_RS07015.
- (R)-5-Diphosphomevalonate + ATP → ADP + CO2 + Isopentenyl diphosphate + phosphate in the cytosol. Diphosphomevalonate Decarboxylase, Cytosol, encoded by U5Q_RS07010.
- Isopentenyl diphosphate ⇌ Dimethylallyl diphosphate in the cytosol. Isopentenyl-Diphosphate D-Isomerase (EC 5.3.3.2), encoded by U5Q_RS16250.

Subsystem: Squalene and cholesterol synthesis